GDP-D-glycero-alpha-D-manno-heptose biosynthesis in an organism or community that the file does not name
Subsystem of metaCyc (sthiele/pyasp), a genome-scale metabolic model of an organism or community that the file does not name. It holds 4 reactions.
The model file names no subsystems; reactions are grouped by the subsystem or pathway that their identifiers have in BiGG, VMH, KEGG or MetaCyc, so a group may be only a fragment of its pathway.

1. ATP:D-glycero-alpha-D-manno-heptose 7-phosphate 1-phosphotransferase
   D-glycero-alpha-D-manno-heptose-7-phosphate: C7H13O10P + ATP: C10H13N5O13P3 <-> D-glycero-alpha-D-manno-heptose 1,7-bisphosphate: C7H12O13P2 + ADP: C10H12N5O10P2 + 2 H+: H  (CCO-CYTOSOL)

2. D-glycero-alpha-D-manno-heptose 1,7-bisphosphate 7-phosphatase
   D-glycero-alpha-D-manno-heptose 1,7-bisphosphate: C7H12O13P2 + H2O: H2O <-> D-glycero-alpha-D-manno-heptose 1-phosphate: C7H13O10P + phosphate: HO4P  (CCO-CYTOSOL)

3. D-glycero-alpha-D-manno-heptose 1-phosphate guanylyltransferase
   H+: H + D-glycero-alpha-D-manno-heptose 1-phosphate: C7H13O10P + GTP: C10H12N5O14P3 <-> GDP-D-glycero-alpha-D-manno-heptose: C17H25N5O17P2 + diphosphate: HO7P2  (CCO-CYTOSOL)

4. D-glycero-D-manno-heptose 7-phosphate aldose-ketose-isomerase
   D-sedoheptulose-7-phosphate: C7H13O10P <-> D-glycero-D-manno-heptose-7-phosphate: C7H13O10P  (CCO-CYTOSOL)